Porphyrin and chlorophyll metabolism in Lactobacillus helveticus
Subsystem of Lactobacillus helveticus strain AJT (Tjmoutinho/Lactobacillus), a genome-scale metabolic model of Lactobacillus helveticus. It holds 24 reactions and 1 gene.
The model file names no subsystems; reactions are grouped by the subsystem or pathway that their identifiers have in BiGG, VMH, KEGG or MetaCyc, so a group may be only a fragment of its pathway.

reaction | equation | compartment | EC | gene rule | PMID
rxn06937_c: L-Glutamate:tRNA(Glu) ligase (AMP-forming) | ATP + L-Glutamate + tRNA-Glu -> PPi + AMP + H+ + L-Glutamyl-tRNA-Glu | cytosol | 6.1.1.17, 6.1.1.24 | 1587__SBML_DOT5SBML_DOT__peg_._1690 | -
rxn05029_c: ATP:cobinamide Cobeta-adenosyltransferase | ATP + H+ + Cobinamide -> Triphosphate + Adenosyl cobinamide | cytosol | 2.5.1.17 | - | -
rxn03535_c: ATP:cob(I)yrinic acid-a,c-diamide Cobeta-adenosyltransferase | Triphosphate + Adenosyl cobyrinate diamide -> ATP + H+ + Cob(I)yrinate diamide | cytosol | 2.5.1.17 | - | -
rxn03536_c: Adenosyl cobinamide kinase | ATP + Adenosyl cobinamide -> ADP + H+ + Adenosyl cobinamide phosphate | cytosol | 2.7.1.156 | - | -
rxn03537_c: Adenosyl cobinamide phosphate guanyltransferase | GTP + Adenosyl cobinamide phosphate -> PPi + H+ + Adenosylcobinamide-GDP | cytosol | 2.7.7.62 | - | -
rxn03538_c: Adenosylcobalamin 5'-phosphate synthase | alpha-Ribazole + Adenosylcobinamide-GDP -> H+ + GMP + Calomide | cytosol | 2.7.8.26 | - | -
rxn05054_c: adenosylcobyric acid:(R)-1-aminopropan-2-ol ligase (ADP-forming) | ADP + Phosphate + H+ + Adenosyl cobinamide -> ATP + 1-Aminopropan-2-ol + Adenosylcobyric acid | cytosol | 6.3.1.10 | - | -
rxn03540_c: adenosylcobyric acid synthase (glutamine-hydrolysing) | 4 ADP + 4 Phosphate + 4 L-Glutamate + 4 H+ + Adenosylcobyric acid -> 4 H2O + 4 ATP + 4 L-Glutamine + Adenosyl cobyrinate diamide | cytosol | 6.3.5.10 | - | -
rxn06979_c: cobyrinate:L-glutamine amido-ligase (ADP-forming) | 2 ADP + 2 Phosphate + 2 L-Glutamate + 2 H+ + Cob(II)yrinate diamide -> 2 H2O + 2 ATP + 2 L-Glutamine + Cobyrinate | cytosol | 6.3.5.11 | - | -
rxn04052_c: precorrin-8X methylmutase | Cobyrinate -> 2 H+ + Cobalt-precorrin 8 | cytosol | 5.4.1.2, 5.4.99.60 | - | -
rxn02897_c: Nicotinate-nucleotide:dimethylbenzimidazole phospho-D-ribosyltransferase | Nicotinate ribonucleotide + Dimethylbenzimidazole -> H+ + Niacin + alpha-Ribazole 5'-phosphate | cytosol | 2.4.2.21 | - | -
rxn03150_c: alpha-ribazole 5-phosphate phosphatase | H2O + alpha-Ribazole 5'-phosphate -> Phosphate + alpha-Ribazole | cytosol | 3.1.3.73 | - | -
rxn04050_c: precorrin-6A reductase | NADP + Cobalt-precorrin 6B -> NADPH + H+ + Cobalt-precorrin 6 | cytosol | 1.3.1.54 | - | -
rxn04045_c: sirohydrochlorin cobalt-lyase | 2 H+ + Cobalt-precorrin 2 -> Co2+ + Sirohydrochlorin | cytosol | 4.99.1.3 | - | -
rxn02056_c: S-Adenosyl-L-methionine:uroporphyrin-III C-methyltransferase | Sirohydrochlorin + Fe2+ -> 2 H+ + Siroheme | cytosol | 4.99.1.4 | - | -
rxn00056_c: Fe(II):oxygen oxidoreductase | 2 H2O + 4 fe3 -> O2 + 4 H+ + 4 Fe2+ | cytosol | 1.16.3.1 | - | -
rxn00224_c: protoheme ferro-lyase (protoporphyrin-forming) | Heme + 2 H+ -> Protoporphyrin + Fe2+ | cytosol | 4.99.1.1 | - | -
rxn02304_c: Protoporphyrinogen-IX:oxygen oxidoreductase | 6 H2O + 2 Protoporphyrin -> 3 O2 + 2 ProtoporphyrinogenIX | cytosol | 1.3.3.4 | - | -
rxn02303_c: Coproporphyrinogen:oxygen oxidoreductase(decarboxylating) | 2 H2O + 2 CO2 + ProtoporphyrinogenIX -> O2 + 2 H+ + CoproporphyrinogenIII | cytosol | 1.3.3.3 | - | -
rxn02288_c: Uroporphyrinogen-III carboxy-lyase | 4 CO2 + CoproporphyrinogenIII -> 4 H+ + UroporphyrinogenIII | cytosol | 4.1.1.37 | - | -
rxn02287_c: S-Adenosyl-L-methionine:uroporphyrin-III C-methyltransferase | 2 S-Adenosyl-L-methionine + UroporphyrinogenIII -> 2 S-Adenosyl-homocysteine + H+ + Precorrin 2 | cytosol | 2.1.1.107 | - | -
rxn04047_c: precorrin-3B C17-methyltransferase | S-Adenosyl-homocysteine + Cobalt-precorrin 4 -> S-Adenosyl-L-methionine + Cobalt-precorrin 3 | cytosol | 2.1.1.131 | - | -
rxn04048_c: cobalt-precorrin-4 methyltransferase | S-Adenosyl-homocysteine + H+ + Cobalt-precorrin 5 -> S-Adenosyl-L-methionine + Cobalt-precorrin 4 | cytosol | 2.1.1.133 | - | -
rxn02774_c: S-Adenosyl-L-methionine:uroporphyrin-III C-methyltransferase | NAD + Precorrin 2 -> NADH + 2 H+ + Sirohydrochlorin | cytosol | 1.3.1.76 | - | -